Phenylalanine metabolism in Yersinia pestis bv. Antiqua (strain Nepal516)
Subsystem of Path2Models BMID000000141375, a genome-scale metabolic model of Yersinia pestis bv. Antiqua (strain Nepal516). It holds 13 reactions and 12 genes.
The model assigns no subsystems; reactions are grouped by the KEGG pathway of their KEGG reaction, so a group may be only a fragment of its pathway. Arrows are two-way because the pipeline did not curate directions.

reaction | equation | compartment | EC | gene rule | PMID
MNXR4257_i: L-phenylalanine carboxy-lyase (phenylethylamine-forming) | H(+) + L-phenylalanine ⇌ CO(2) + phenylethylamine | intracellular | 4.1.1.28, 4.1.1.53 | YPN_2783 | -
MNXR59176_i: L-Phenylalanine:oxygen 2-oxidoreductase (decarboxylating) | dioxygen + L-phenylalanine ⇌ CO(2) + 2-phenylacetamide | intracellular | 1.11.1.21, 1.11.1.7 | YPN_0774 | -
MNXR32168_i: L-Phenylalanine:2-oxoglutarate aminotransferase | 2-oxoglutarate + L-phenylalanine ⇌ keto-phenylpyruvate + L-glutamate | intracellular | 2.6.1.1, 2.6.1.24, 2.6.1.42, 2.6.1.5, 2.6.1.57, 2.6.1.58, 2.6.1.60, 2.6.1.7, 2.6.1.9 | YPN_3348 or YPN_2432 or YPN_2567 | -
MNXR59246_i: D-phenylalanine:acceptor oxidoreductase (deaminating) | H2O + D-phenylalanine zwitterion + an oxidized electron acceptor ⇌ NH4(+) + keto-phenylpyruvate + AH2 | intracellular | 1.4.99.1 | YPN_1614 | -
MNXR7121_i: L-phenylalanine:NAD+ oxidoreductase (deaminating) | H2O + NAD(+) + L-phenylalanine ⇌ H(+) + NADH(2-) + NH4(+) + keto-phenylpyruvate | intracellular | 1.4.1.20, 1.4.1.9 | YPN_2432 or YPN_2567 or YPN_3348 | -
MNXR1169_i: trans-cinnamate,NADH:oxygen oxidoreductase (2,3-hydroxylating) | H(+) + NADH(2-) + dioxygen + (2E)-3-phenylprop-2-enoate ⇌ (2E)-3-(cis-5,6-dihydroxycyclohexa-1,3-dien-1-yl)prop-2-enoate + NAD(+) | intracellular | 1.14.12.19 | YPN_3125 | -
MNXR4410_i: 3-phenylpropanoate,NADH:oxygen oxidoreductase (2,3-hydroxylating) | H(+) + NADH(2-) + 3-phenylpropionate + dioxygen ⇌ 3-(cis-5,6-dihydroxycyclohexa-1,3-dienyl)propanoate + NAD(+) | intracellular | 1.14.12.19 | YPN_3125 | -
MNXR353_i: acetaldehyde:NAD+ oxidoreductase (CoA-acetylating) | H(+) + NADH(2-) + acetyl-CoA(4-) ⇌ CoA + acetaldehyde + NAD(+) | intracellular | 1.2.1.10 | YPN_1646 | -
MNXR60328_i: (S)-3-hydroxyacyl-CoA:NAD+ oxidoreductase | H(+) + NADH(2-) + 3-oxoadipyl-CoA(5-) ⇌ 3-hydroxyadipyl-CoA + NAD(+) | intracellular | 1.1.1.157, 1.1.1.35 | YPN_0198 or YPN_2200 | -
MNXR60329_i: (3S)-3-hydroxyacyl-CoA hydro-lyase | H2O + 2,3-didehydroadipoyl-CoA ⇌ 3-hydroxyadipyl-CoA | intracellular | 4.2.1.17 | YPN_0198 or YPN_2200 | -
MNXR10200_i: L-Phenylalanine:oxygen oxidoreductase (deaminating) | H2O + dioxygen + L-phenylalanine ⇌ NH4(+) + keto-phenylpyruvate + hydrogen peroxide | intracellular | 1.4.3.2 | YPN_2432 or YPN_2567 or YPN_3348 | -
MNXR8072_i: L-phenylalanine:pyruvate aminotransferase | pyruvate + L-phenylalanine ⇌ keto-phenylpyruvate + L-alanine zwitterion | intracellular | 2.6.1.58 | YPN_2432 or YPN_2567 or YPN_3348 | -
MNXR209_i: Succinyl-CoA:acetyl-CoA C-acyltransferase | CoA + 3-oxoadipyl-CoA(5-) ⇌ acetyl-CoA(4-) + succinyl-CoA(5-) | intracellular | 2.3.1.-, 2.3.1.16, 2.3.1.174 | YPN_0197 or YPN_2201 | -